Pantothenate and CoA biosynthesis in Methanococcus maripaludis (strain C7 / ATCC BAA-1331)
Subsystem of Path2Models BMID000000141190, a genome-scale metabolic model of Methanococcus maripaludis (strain C7 / ATCC BAA-1331). It holds 14 reactions and 20 genes.
The model assigns no subsystems; reactions are grouped by the KEGG pathway of their KEGG reaction, so a group may be only a fragment of its pathway. Arrows are two-way because the pipeline did not curate directions.

reaction | equation | compartment | EC | gene rule | PMID
pyruvate:pyruvate acetaldehydetransferase (decarboxylating) | H(+) + 2 pyruvate <-> CO(2) + 2-acetyllactate | intracellular | 2.2.1.6, 4.1.3.18 | MmarC7_1141 or MmarC7_1674 or MmarC7_1675 or MetaCyc_GHHL_1720_MONOMER or MetaCyc_GHHL_1721_MONOMER | -
2,3-Dihydroxy-3-methylbutanoate:NADP+ oxidoreductase (isomerizing) | H(+) + 2-acetyllactate + NADPH <-> NADP(+) + 2,3-dihydroxy-3-methylbutanoate | intracellular | 1.1.1.86 | MmarC7_1680 or MetaCyc_GHHL_1726_MONOMER | -
2,3-Dihydroxy-3-methylbutanoate hydro-lyase | 2,3-dihydroxy-3-methylbutanoate <-> H2O + 3-methyl-2-oxobutanoate | intracellular | 4.2.1.9 | MmarC7_1320 or MetaCyc_GHHL_1360_MONOMER | -
L-Valine:2-oxoglutarate aminotransferase | 3-methyl-2-oxobutanoate + L-glutamate <-> L-valine zwitterion + 2-oxoglutarate | intracellular | 2.6.1.42, 2.6.1.6 | MmarC7_1131 or MetaCyc_GHHL_1170_MONOMER | -
(R)-Pantoate:NADP+ 2-oxidoreductase | H(+) + NADPH + 2-dehydropantoate <-> NADP(+) + (R)-pantoate | intracellular | 1.1.1.169 | MmarC7_1698 or MetaCyc_GHHL_1744_MONOMER | -
ATP:(R)-pantoate 4-phosphotransferase | H(+) + (R)-4-phosphonatopantoate + ADP <-> ATP + (R)-pantoate | intracellular | 2.7.1.169 | MmarC7_1396 | -
N-[(R)-4'-Phosphopantothenoyl]-L-cysteine carboxy-lyase | H(+) + N-[(R)-4-phosphonatopantothenoyl]-L-cysteinate <-> CO(2) + D-pantetheine 4'-phosphate | intracellular | 4.1.1.36 | MmarC7_0854 or MetaCyc_GHHL_867_MONOMER | -
ATP:pantetheine-4'-phosphate adenylyltransferase | H(+) + ATP + D-pantetheine 4'-phosphate <-> diphosphate(3-) + 3'-dephospho-CoA(2-) | intracellular | 2.7.7.3 | MmarC7_0345 or MetaCyc_GHHL_347_MONOMER | -
Dephospho-CoA nucleotidohydrolase | H2O + 3'-dephospho-CoA(2-) <-> 2 H(+) + AMP + D-pantetheine 4'-phosphate | intracellular | 3.6.1.9 | MmarC7_0345 | -
ATP:dephospho-CoA 3'-phosphotransferase | H(+) + CoA + ADP <-> ATP + 3'-dephospho-CoA(2-) | intracellular | 2.7.1.24 | - | -
(R)-4'-Phosphopantothenate:L-cysteine ligase | H(+) + diphosphate(3-) + AMP + N-[(R)-4-phosphonatopantothenoyl]-L-cysteinate <-> ATP + (R)-4'-phosphopantothenate + L-cysteine zwitterion | intracellular | 6.3.2.5 | MmarC7_0854 | -
(R)-4'-Phosphopantothenate:L-cysteine ligase | (R)-4'-phosphopantothenate + L-cysteine zwitterion + CTP(3-) <-> H(+) + diphosphate(3-) + CMP + N-[(R)-4-phosphonatopantothenoyl]-L-cysteinate | intracellular | 6.3.2.5 | MmarC7_0854 or MetaCyc_GHHL_867_MONOMER | -
(R)-4-phosphopantoate:beta-alanine ligase (AMP-forming) | H(+) + diphosphate(3-) + AMP + (R)-4'-phosphopantothenate <-> beta-alanine zwitterion + (R)-4-phosphonatopantoate + ATP | intracellular | 6.3.2.36 | MmarC7_0551 | -
5,6-Dihydrouracil amidohydrolase | H2O + 5,6-dihydrouracil <-> H(+) + N-carbamoyl-beta-alaninate | intracellular | 3.5.2.2 | MetaCyc_GHHL_1102_MONOMER | -

Genes: MmarC7_1131, MetaCyc_GHHL_1170_MONOMER, MmarC7_1320, MetaCyc_GHHL_1360_MONOMER, MmarC7_1141, MmarC7_1674, MmarC7_1675, MetaCyc_GHHL_1720_MONOMER, MetaCyc_GHHL_1721_MONOMER, MmarC7_0854, MetaCyc_GHHL_867_MONOMER, MmarC7_1698, MetaCyc_GHHL_1744_MONOMER, MmarC7_1680, MetaCyc_GHHL_1726_MONOMER, MmarC7_0345, MetaCyc_GHHL_347_MONOMER, MmarC7_0551, MmarC7_1396, MetaCyc_GHHL_1102_MONOMER